One subsystem of Lactobacillus plantarum strain LZ95 (Tjmoutinho/Lactobacillus), a genome-scale metabolic model of Lactiplantibacillus plantarum: 14 reactions and 19 genes.
The model file names no subsystems; reactions are grouped by the subsystem or pathway that their identifiers have in BiGG, VMH, KEGG or MetaCyc, so a group may be only a fragment of its pathway.

1. Succinate-semialdehyde:NADP+ oxidoreductase, EC 1.2.1.16, 1.2.1.79
   H2O + NADP + 4-Oxobutanoate => NADPH + Succinate + 2 H+  (cytosol)
   Genes: 1590_._175_._peg_._668

2. N-Acetyl-L-aspartate amidohydrolase, EC 3.5.1.15
   H2O + N-Acetyl-L-aspartate <=> Acetate + L-Aspartate  (cytosol)
   Genes: 1590_._175_._peg_._1077

3. L-aspartate:L-glutamine amido-ligase (AMP-forming), EC 6.3.5.4
   H2O + ATP + L-Aspartate + L-Glutamine => PPi + AMP + L-Glutamate + 2 H+ + L-Asparagine  (cytosol)
   Genes: 1590_._175_._peg_._2506

4. L-Glutamate:ammonia ligase (ADP-forming), EC 6.3.1.2
   ATP + NH3 + L-Glutamate => ADP + Phosphate + L-Glutamine + H+  (cytosol)
   Genes: 1590_._175_._peg_._2026

5. L-Glutamate:NADP+ oxidoreductase (deaminating), EC 1.4.1.3, 1.4.1.4
   H2O + NADP + L-Glutamate <=> NADPH + NH3 + 2-Oxoglutarate + H+  (cytosol)
   Genes: 1590_._175_._peg_._2352

6. L-Aspartate:2-oxoglutarate aminotransferase, EC 2.6.1.1
   2-Oxoglutarate + L-Aspartate <=> L-Glutamate + Oxaloacetate  (cytosol)
   Genes: 1590_._175_._peg_._1022 or 1590_._175_._peg_._1023 or 1590_._175_._peg_._1881 or 1590_._175_._peg_._2153 or 1590_._175_._peg_._2155 or 1590_._175_._peg_._2246 or 1590_._175_._peg_._2622

7. L-glutamate 1-carboxy-lyase (4-aminobutanoate-forming), EC 4.1.1.15
   L-Glutamate + H+ => CO2 + GABA  (cytosol)
   Genes: 1590_._175_._peg_._2951

8. L-Asparagine amidohydrolase, EC 3.5.1.1, 3.5.1.38
   H2O + L-Asparagine => NH3 + L-Aspartate  (cytosol)
   Genes: 1590_._175_._peg_._977

9. L-Aspartate:ammonia ligase (AMP-forming), EC 6.3.1.1, 6.3.5.4
   ATP + NH3 + L-Aspartate => PPi + AMP + 2 H+ + L-Asparagine  (cytosol)
   Genes: 1590_._175_._peg_._2527

10. L-Citrulline:L-aspartate ligase (AMP-forming), EC 6.3.4.5
   ATP + L-Aspartate + Citrulline <=> PPi + AMP + 2 H+ + L-Argininosuccinate  (cytosol)
   Genes: 1590_._175_._peg_._2708

11. 2-(Nomega-L-arginino)succinate arginine-lyase (fumarate-forming), EC 4.3.2.1
   L-Argininosuccinate <=> L-Arginine + Fumarate  (cytosol)
   Genes: 1590_._175_._peg_._2707

12. L-Aspartate ammonia-lyase, EC 3.5.1.38, 4.3.1.1
   L-Aspartate <=> NH3 + Fumarate  (cytosol)
   Genes: 1590_._175_._peg_._896

13. Succinate-semialdehyde:NAD+ oxidoreductase, EC 1.2.1.16, 1.2.1.24
   H2O + NAD + 4-Oxobutanoate => NADH + Succinate + 2 H+  (cytosol)
   Genes: 1590_._175_._peg_._668

14. Carbon-dioxide:ammonia ligase (ADP-forming,carbamate-phosphorylating), EC 6.3.4.16, 6.3.4.16-
   H2O + 2 ATP + CO2 + NH3 <=> 2 ADP + Phosphate + 3 H+ + Carbamoylphosphate  (cytosol)
   Genes: 1590_._175_._peg_._424

Genes: 1590_._175_._peg_._668, 1590_._175_._peg_._2506, 1590_._175_._peg_._2707, 1590_._175_._peg_._1077, 1590_._175_._peg_._2527, 1590_._175_._peg_._2026, 1590_._175_._peg_._424, 1590_._175_._peg_._2352, 1590_._175_._peg_._1022, 1590_._175_._peg_._1023, 1590_._175_._peg_._1881, 1590_._175_._peg_._2153, 1590_._175_._peg_._2155, 1590_._175_._peg_._2246, 1590_._175_._peg_._2622, 1590_._175_._peg_._2951, 1590_._175_._peg_._2708, 1590_._175_._peg_._977, 1590_._175_._peg_._896

Subsystem: Alanine, aspartate and glutamate metabolism